AGORA2 Streptococcus pneumoniae EU NP01: Reactions with no subsystem
Organism: Streptococcus pneumoniae EU NP01
4 reactions and 4 genes.

- ADP [cytosol] + 4 H+ [extracellular space] + phosphate [cytosol] -> ATP [cytosol] + H2O [cytosol] + 3 H+ [cytosol]. ATP synthase (four protons for one ATP) (EC 3.6.3.14), encoded by unknown gene and SPAR136_RS10675 and SPAR136_RS10680 and SPAR136_RS10690 and unknown genes and SPAR136_RS10685 and unknown gene.
- H+ + Menaquinol 8 + Trimethylamine N-oxide -> H2O + Menaquinone 8 + trimethylamine in the cytosol. Trimethylamine N-oxide reductase (menaquinol 8) (EC 1.6.6.9), no gene assigned.
- 0.0079397 10-Formyltetrahydrofolate + 0.0079397 2-Demethylmenaquinone 8 + 0.0079397 5-Methyltetrahydrofolate + 0.0079397 acyl carrier protein + 0.0018061 Peptidoglycan polymer (n subunits) + 0.0079397 Adenosylcobalamin + 0.0018061 Anteisoheptadecanoyllipoteichoic acid (n=24), linked, unsubstituted + 0.0018061 Anteisoheptadecanoyllipoteichoic acid (n=24), linked, N-acetyl-D-glucosamine + 0.0018061 Anteisoheptadecanoyllipoteichoic acid (n=24), linked, D-alanine substituted + 0.0018061 Anteisoheptadecanoyllipoteichoic acid (n=24), linked, glucose substituted + 0.26756 L-alanine + 0.0079397 S-Adenosyl-L-methionine + 0.1934 L-arginine + 0.14833 L-asparagine + 0.14833 L-aspartate + 41.2914 ATP + 0.0079397 calcium(2+) + 0.0079397 Chloride + 0.0085871 cardiolipin (tetraoctadecanoyl, n-C18:0) + 0.0085871 cardiolipin (14-methyl-hexadecanoyl, anteiso-C17) + 0.0085871 cardiolipin (15-methyl-hexadecanoyl, iso-C17) + 0.0079397 CoA + 0.0079397 Co2+ + 0.026124 CTP + 0.0079397 Cu2+ + 0.056954 L-cysteine + 0.016206 dATP + 0.01067 dCTP + 0.01067 dGTP + DNA replication + 0.016206 dTTP + 0.0079397 FAD + 0.0079397 Fe2+ + 0.0079397 Fe3+ + 0.261 L-glutamine + 0.261 L-glutamate + 0.40933 Glycine + 0.0018061 glycerol teichoic acid (n=45), linked, unsubstituted + 0.0018061 glycerol teichoic acid (n=45), linked, D-ala substituted + 0.0018061 glycerol teichoic acid (n=45), linked, glucose substituted + 0.0079397 Reduced glutathione + 0.042403 GTP + 41.257 H+ + 0.081948 L-histidine + 0.0018061 Isoheptadecanoyllipoteichoic acid (n=24), linked, unsubstituted + 0.0018061 Isoheptadecanoyllipoteichoic acid (n=24), linked, N-acetyl-D-glucosamine + 0.0018061 Isoheptadecanoyllipoteichoic acid (n=24), linked, D-alanine substituted + 0.0018061 Isoheptadecanoyllipoteichoic acid (n=24), linked, glucose substituted + 0.27043 L-isoleucine + 0.0079397 potassium + 0.34746 L-leucine + 0.3237 L-lysine + 0.1135 L-methionine + 0.0079397 magnesium + 0.0079397 Mn2+ + 0.0079397 Menaquinone 8 + 0.0079397 NAD+ + 0.0079397 NADP+ + 0.0085871 phosphatidylethanolamine (dioctadecanoyl, n-C18:0) + 0.0085871 Phosphatidylethanolamine (14-methyl-hexadecanoyl, anteiso-C17) + 0.0085871 Phosphatidylethanolamine (15-methyl-hexadecanoyl, iso-C17) + 0.0085871 Phosphatidylglycerol (dioctadecanoyl, n-C18:0) + 0.0085871 Phosphatidylglycerol (14-methyl-hexadecanoyl, anteiso-C17) + 0.0085871 Phosphatidylglycerol (15-methyl-hexadecanoyl, iso-C17) + 0.17619 L-phenylalanine + 0.0079397 Protoheme + 0.16103 L-proline + Protein biosynthesis + 0.0079397 Putrescine + 0.0079397 Pyridoxal 5-phosphate + 0.0079397 Ubiquinone-8 + 0.0079397 Riboflavin + RNA transcription + 0.21675 L-serine + 0.0079397 Siroheme + 0.0079397 sulfate + 0.0079397 Spermidine + 0.0018061 Stearoyllipoteichoic acid (n=24), linked, unsubstituted + 0.0018061 Stearoyllipoteichoic acid (n=24), linked, N-acetyl-D-glucosamine + 0.0018061 Stearoyllipoteichoic acid (n=24), linked, D-alanine substituted + 0.0018061 Stearoyllipoteichoic acid (n=24), linked, glucose substituted + 0.0018061 minor teichoic acid (acetylgalactosamine glucose phosphate, n=30) + 0.0079397 5,6,7,8-Tetrahydrofolate + 0.0079397 Thiamine diphosphate + 0.18684 L-threonine + 0.054496 L-tryptophan + 0.11104 L-tyrosine + 0.0018061 Undecaprenyl diphosphate + 0.028225 UTP + 0.30772 L-valine + 0.0079397 Zinc -> 0.0072242 Peptidoglycan polymer (n-1 subunits) + 41.257 ADP + 0.0079397 apoprotein + Produced biomass + 0.0079397 Cobinamide + 0.0079397 5,6-Dimethylbenzimidazole + 45.354 H2O + 41.2491 phosphate + 0.1849 Diphosphate in the cytosol. bio1, no gene assigned.
- 2-Demethylmenaquinol 8 + H+ + Trimethylamine N-oxide -> 2-Demethylmenaquinone 8 + H2O + trimethylamine in the cytosol. Trimethylamine N-oxide reductase (demethylmenaquinol 8) (EC 1.6.6.9), no gene assigned.

Genes: SPAR136_RS10675, SPAR136_RS10680, SPAR136_RS10690, SPAR136_RS10685